Achromobacter xylosoxidans GCA_001299015.1 (cristalzucsd/Achromobacter_xylosoxidans): Amino Acid Metabolism
Organism: Achromobacter xylosoxidans
4 reactions.
The model file names no subsystems; reactions are grouped by the subsystem or pathway that their identifiers have in BiGG, VMH, KEGG or MetaCyc, so a group may be only a fragment of its pathway.

1. Aminopeptidase (AMPEP8)
   H2O + Gly glu L <-> L-Glutamate + Glycine  (cytoplasm)

2. Aminopeptidase (AMPEP12)
   H2O + Gly asn L <-> Glycine + L-Asparagine  (cytoplasm)

3. Aminopeptidase (AMPEP11)
   H2O + Gly pro L -> Glycine + L-Proline  (cytoplasm)

4. Aminopeptidase (AMPEP13)
   H2O + Ala L asp L <-> L-Aspartate + L-Alanine  (cytoplasm)